Pathway: Ribosome - Rickettsia prowazekii GvV257
KEGG pathway rpg03010
Organism: Rickettsia prowazekii GvV257 (Prokaryotes > Bacteria > Alphaproteobacteria > Rickettsia)
Genes are placed on KEGG's reference pathway by orthology. The organism may not use every step.
Class: Genetic Information Processing > Translation

[Genes]
  rpsA (MA5_03865): 30S ribosomal protein S1 [K02945]
  rpsB (MA5_01775): 30S ribosomal protein S2 [K02967]
  rpsC (MA5_00210): 30S ribosomal protein S3 [K02982]
  rpsD (MA5_03045): 30S ribosomal protein S4 [K02986]
  rpsE (MA5_00155): 30S ribosomal protein S5 [K02988]
  rpsF (MA5_01550): 30S ribosomal protein S6 [K02990]
  MA5_02000: 30S ribosomal protein S7 [K02992]
  rpsH (MA5_00170): 30S ribosomal protein S8 [K02994]
  rpsI (MA5_02505): 30S ribosomal protein S9 [K02996]
  rpsJ (MA5_00245): 30S ribosomal protein S10 [K02946]
  MA5_00125: 30S ribosomal protein S11 [K02948]
  rpsL (MA5_01995): 30S ribosomal protein S12 [K02950]
  rpsM (MA5_00130): 30S ribosomal protein S13 [K02952]
  rpsN (MA5_00175): 30S ribosomal protein S14 [K02954]
  rpsO (MA5_03780): 30S ribosomal protein S15 [K02956]
  rpsP (MA5_01330): 30S ribosomal protein S16 [K02959]
  rpsQ (MA5_00195): 30S ribosomal protein S17 [K02961]
  rpsR (MA5_01555): 30S ribosomal protein S18 [K02963]
  rpsS (MA5_00220): 30S ribosomal protein S19 [K02965]
  rpsT (MA5_00110): 30S ribosomal protein S20 [K02968]
  rpsU (MA5_00020): 30S ribosomal protein S21 [K02970]
  rplA (MA5_02025): 50S ribosomal protein L1 [K02863]
  rplB (MA5_00225): 50S ribosomal protein L2 [K02886]
  rplC (MA5_00240): 50S ribosomal protein L3 [K02906]
  rplD (MA5_00235): 50S ribosomal protein L4 [K02926]
  rplE (MA5_00180): 50S ribosomal protein L5 [K02931]
  rplF (MA5_00165): 50S ribosomal protein L6 [K02933]
  rplL (MA5_02035): 50S ribosomal protein L7/L12 [K02935]
  rplI (MA5_01560): 50S ribosomal protein L9 [K02939]
  rplJ (MA5_02030): 50S ribosomal protein L10 [K02864]
  rplK (MA5_02020): 50S ribosomal protein L11 [K02867]
  rplM (MA5_02500): 50S ribosomal protein L13 [K02871]
  rplN (MA5_00190): 50S ribosomal protein L14 [K02874]
  rplO (MA5_00145): 50S ribosomal protein L15 [K02876]
  rplP (MA5_00205): 50S ribosomal protein L16 [K02878]
  rplQ (MA5_00115): 50S ribosomal protein L17 [K02879]
  rplR (MA5_00160): 50S ribosomal protein L18 [K02881]
  rplS (MA5_01905): 50S ribosomal protein L19 [K02884]
  rplT (MA5_04285): 50S ribosomal protein L20 [K02887]
  rplU (MA5_00715): 50S ribosomal protein L21 [K02888]
  rplV (MA5_00215): 50S ribosomal protein L22 [K02890]
  rplW (MA5_00230): 50S ribosomal protein L23 [K02892]
  rplX (MA5_00185): 50S ribosomal protein L24 [K02895]
  MA5_04270: 50S ribosomal protein L25/general stress protein Ctc [K02897]
  rpmA (MA5_00720): 50S ribosomal protein L27 [K02899]
  rpmB (MA5_01840): 50S ribosomal protein L28 [K02902]
  MA5_00200: 50S ribosomal protein L29 [K02904]
  rpmD (MA5_00150): 50S ribosomal protein L30 [K02907]
  MA5_01845: 50S ribosomal protein L31 [K02909]
  rpmF (MA5_00825): 50S ribosomal protein L32 [K02911]
  rpmG (MA5_01335): 50S ribosomal protein L33 [K02913]
  rpmH (MA5_04290): 50S ribosomal protein L34 [K02914]
  rpmI (MA5_04280): 50S ribosomal protein L35 [K02916]
  rpmJ (MA5_03575): 50S ribosomal protein L36 [K02919]
  MA5_r04375: 16S ribosomal RNA [K01977]
  MA5_r04377: 23S ribosomal RNA [K01980]
  MA5_r04373: 5S ribosomal RNA [K01985]
